One subsystem of Oxford Tomato Core Model (taritkonuntakiet/dphil-fba-models), a genome-scale metabolic model of an organism or community that the file does not name: 4 reactions.

- 2-KETOGLUTARATE + L-ORNITHINE <-> L GLUTAMATE GAMMA SEMIALDEHYDE + L-Glutamate in the mitochondrion. ORNITHINE-GLU-AMINOTRANSFORASE-RXN:Ornithine--oxo-acid aminotransferase (EC 2.6.1.13), no gene assigned.
- CARBAMOYL-P + L-ORNITHINE <-> H+ + L-CITRULLINE + Pi in the plastid. ORNCARBAMTRANSFER-RXN:Ornithine carbamoyltransferase (EC 2.1.3.3), no gene assigned.
- 0.1 aATP + L-ASPARTATE + 0.9 ATP + L-CITRULLINE -> 0.45 bPPI + 1.55 H+ + L-ARGININO-SUCCINATE + 0.55 PPi + AMP in the plastid. ARGSUCCINSYN-RXN:argininosuccinate synthetase (EC 6.3.4.5), no gene assigned.
- L-ARGININO-SUCCINATE -> 0.93 L-Arginine + Fumarate + 0.07 H+ + 0.07 ARG in the plastid. ARGSUCCINLYA-RXN:Argininosuccinate lyase (EC 4.3.2.1), no gene assigned.

Subsystem: argininebiosynthesisIV